One subsystem of Path2Models BMID000000141711, a genome-scale metabolic model of Onion yellows phytoplasma (strain OY-M): 3 reactions and 4 genes.
The model assigns no subsystems; reactions are grouped by the KEGG pathway of their KEGG reaction, so a group may be only a fragment of its pathway. Arrows are two-way because the pipeline did not curate directions.

reaction | equation | compartment | EC | gene rule | PMID
alpha-D-Glucose 6-phosphate ketol-isomerase | beta-D-fructofuranose 6-phosphate(2-) <=> alpha-D-glucose 6-phosphate(2-) | intracellular | 5.3.1.9 | PAM_283 or MetaCyc_GHF5_298_MONOMER | -
sucrose:phosphate alpha-D-glucosyltransferase | sucrose + phosphate <=> beta-D-fructofuranose + alpha-D-glucose 1-phosphate(2-) | intracellular | 2.4.1.7 | PAM_723 | -
1,4-(1,3;1,4)-beta-D-Glucan 4-glucanohydrolase | H2O + Cellulose <=> cellobiose + Cellulose | intracellular | 3.2.1.4, 3.2.1.91 | PAM_740 | -

Genes: PAM_283, MetaCyc_GHF5_298_MONOMER, PAM_740, PAM_723

Subsystem: Starch and sucrose metabolism